Methionine Metabolism in an organism or community that the file does not name
Subsystem of P1_A10 (Mvgnu/glyclact), a genome-scale metabolic model of an organism or community that the file does not name. It holds 22 reactions and 31 genes.
The model file names no subsystems; reactions are grouped by the subsystem or pathway that their identifiers have in BiGG, VMH, KEGG or MetaCyc, so a group may be only a fragment of its pathway.

1. Acireductone dioxygenase (ARD_1), EC 1.13.11.54
   1,2-Dihydroxy-5-(methylthio)pent-1-en-3-one + O2 → 4-Methylthio-2-oxobutanoate + Formate + H+  (cytosol)
   Rhea 24504, 24505; KEGG R07364; MetaNetX MNXR95227

2. Methionine transaminase (ARAT), EC 2.6.1.5, 2.6.1.57
   4-Methylthio-2-oxobutanoate + L-Glutamate ⇌ 2-Oxoglutarate + H+ + L-Methionine  (cytosol)
   Genes: BGGIACJH_01812 or BGGIACJH_04409
   Rhea 25796, 25797; KEGG R07396; MetaNetX MNXR95923

3. Methionine adenosyltransferase (METAT), EC 2.5.1.6
   ATP + H2O + L-Methionine → S-Adenosyl-L-methionine + Phosphate + Diphosphate  (cytosol)
   Genes: BGGIACJH_05050
   Rhea 21080, 21081; KEGG R00177; MetaNetX MNXR101407

4. Cytosine 5 methyltransferase (CYTOM), EC 2.1.1.37
   S-Adenosyl-L-methionine + Cytosine ⇌ 5-Methylcytosine + S-Adenosyl-L-homocysteine + H+  (cytosol)
   Genes: BGGIACJH_02770
   MetaNetX MNXR97062

5. S-adenosylhomocysteine nucleosidase (AHCYSNS), EC 3.2.2.9
   S-Adenosyl-L-homocysteine + H2O → Adenine + S-Ribosyl-L-homocysteine  (cytosol)
   Genes: BGGIACJH_02916 or BGGIACJH_02917
   Rhea 17805, 17806; KEGG R00194; MetaNetX MNXR95625

6. S-ribosylhomocysteine cleavage enzyme (RHCCE), EC 4.4.1.21
   S-Ribosyl-L-homocysteine → 4,5-dihydroxy-2,3-pentanedione + L-Homocysteine  (cytosol)
   Genes: BGGIACJH_04917
   Rhea 17753, 17754; KEGG R01291; MetaNetX MNXR104026

7. Autoinducer-2 kinase (AI2K)
   ATP + 4,5-dihydroxy-2,3-pentanedione → ADP + (4S)-4-hydroxy-5-phosphonooxypentane-2,3-dione + H+  (cytosol)
   Genes: BGGIACJH_02731

8. Phospho-AI-2 isomerase (PAI2I)
   (4S)-4-hydroxy-5-phosphonooxypentane-2,3-dione → 3-hydroxy-5-phosphonooxypentane-2,4-dione  (cytosol)
   Genes: BGGIACJH_02738

9. 3-hydroxy-2,4-pentadione 5-phosphate thiolase (PAI2T)
   CoA + 3-hydroxy-5-phosphonooxypentane-2,4-dione → Acetyl-CoA + Dihydroxyacetone phosphate  (cytosol)
   Genes: BGGIACJH_02737

10. 4,5-dihydroxy-2,3-pentanedione cyclization (spontaneous) (DHPTDCs2)
   4,5-dihydroxy-2,3-pentanedione → (2R,4S)-2-methyl-2,4-dihydroxydihydrofuran-3-one  (cytosol)
   Genes: none (spontaneous)
   Rhea 35155, 35156; MetaNetX MNXR97442

11. (2R,4S)-2-methyl-2,3,3,4-tetrahydroxytetrahydrofuran synthesis (spontaneous) (MTHTHFSs)
   H2O + (2R,4S)-2-methyl-2,4-dihydroxydihydrofuran-3-one → (2R,4S)-2-methyl-2,3,3,4-tetrahydroxytetrahydrofuran  (cytosol)
   Genes: none (spontaneous)
   Rhea 35159, 35160; MetaNetX MNXR101756

12. Adenosylhomocysteinase (AHCi), EC 3.3.1.1
   S-Adenosyl-L-homocysteine + H2O ⇌ Adenosine + L-Homocysteine  (cytosol)
   Genes: BGGIACJH_01176
   Rhea 21708, 21709; KEGG R00192; MetaNetX MNXR95492

13. Cystathionine beta synthase (CYSTS), EC 4.2.1.22
   L-Homocysteine + L-Serine → L-Cystathionine + H2O  (cytosol)
   Genes: BGGIACJH_02862
   Rhea 10112, 10113; KEGG R01290; MetaNetX MNXR97019

14. Cystathionine g lyase (CYSTGL), EC 4.4.1.1
   L-Cystathionine + H2O → 2-Oxobutanoate + L-Cysteine + Ammonium  (cytosol)
   Genes: BGGIACJH_02861
   Rhea 14005, 14006; KEGG R01001; MetaNetX MNXR97012

15. O-succinylhomoserine lyase (L-cysteine) (SHSL1), EC 2.5.1.48
   L-Cysteine + O-Succinyl-L-homoserine → L-Cystathionine + H+ + Succinate  (cytosol)
   Genes: BGGIACJH_04634
   Rhea 20397, 20398; KEGG R03260; MetaNetX MNXR104380

16. Cystathionine b-lyase (CYSTL), EC 4.4.1.8
   L-Cystathionine + H2O → L-Homocysteine + Ammonium + Pyruvate  (cytosol)
   Genes: BGGIACJH_01580 or BGGIACJH_02834
   Rhea 13965, 13966; KEGG R01286; MetaNetX MNXR96469

17. Homocysteine S-methyltransferase (HCYSMT), EC 2.1.1.10
   S-Adenosyl-L-methionine + L-Homocysteine → S-Adenosyl-L-homocysteine + H+ + L-Methionine  (cytosol)
   Genes: BGGIACJH_03008 or BGGIACJH_03224
   Rhea 21820, 21821; KEGG R00650; MetaNetX MNXR100577

18. Homocysteine Methyltransferase (HCYSMT2), EC 2.1.1.10
   L-Homocysteine + S-Methyl-L-methionine → H+ + 2 L-Methionine  (cytosol)
   Genes: BGGIACJH_03224
   Rhea 26337, 26338; KEGG R11063; MetaNetX MNXR100578

19. Methionine synthase (METS), EC 2.1.1.13
   5-Methyltetrahydrofolate + L-Homocysteine → H+ + L-Methionine + 5,6,7,8-Tetrahydrofolate  (cytosol)
   Genes: BGGIACJH_00595 or BGGIACJH_04449 or BGGIACJH_04772
   Rhea 11172, 11173; KEGG R00946; MetaNetX MNXR101481

20. Homoserine O-succinyltransferase (HSST), EC 2.3.1.46
   L-Homoserine + Succinyl-CoA → CoA + O-Succinyl-L-homoserine  (cytosol)
   Genes: BGGIACJH_04455
   Rhea 22008, 22009; KEGG R01777; MetaNetX MNXR100741

21. L-methionine-S-oxide reductase (METSOXR1), EC 1.8.4.13, 1.8.4.14
   L-Methionine Sulfoxide + Reduced thioredoxin → H2O + L-Methionine + Oxidized thioredoxin  (cytosol)
   Genes: BGGIACJH_02501 or BGGIACJH_03240 or BGGIACJH_03344 or BGGIACJH_04814 or (BGGIACJH_02067 and BGGIACJH_03961) or (BGGIACJH_02067 and BGGIACJH_04814) or (BGGIACJH_03624 and BGGIACJH_03961) or (BGGIACJH_03624 and BGGIACJH_04814)
   KEGG R02025; MetaNetX MNXR101484

22. L-methionine-R-sulfoxide reductase (METSOXR2), EC 1.8.4.14
   L-methionine-R-sulfoxide + Reduced thioredoxin → H2O + L-Methionine + Oxidized thioredoxin  (cytosol)
   Genes: BGGIACJH_02501 or BGGIACJH_03240 or BGGIACJH_03344 or BGGIACJH_03961 or BGGIACJH_04814 or (BGGIACJH_00500 and BGGIACJH_03961) or (BGGIACJH_00500 and BGGIACJH_04814) or (BGGIACJH_01343 and BGGIACJH_03961) or (BGGIACJH_01343 and BGGIACJH_04814)
   KEGG R07608; MetaNetX MNXR138594